Fatty acid biosynthesis in an organism or community that the file does not name
Subsystem of AAA028E20 (joshamilton/Hamilton_acI_2017), a genome-scale metabolic model of an organism or community that the file does not name. It holds 7 reactions and 6 genes.
The model file names no subsystems; reactions are grouped by the subsystem or pathway that their identifiers have in BiGG, VMH, KEGG or MetaCyc, so a group may be only a fragment of its pathway.

1. (3R)-3-Hydroxyoctanoyl-[acyl-carrier-protein]:NADP+ oxidoreductase, EC 1.1.1.100, 2.3.1.85, 2.3.1.86
   (R)-3-Hydroxyoctanoyl-[acyl-carrier protein] <=> 3-oxooctanoyl-acp  (cytosol)
   Genes: AAA028E20_CDS_1590 or AAA028E20_CDS_1102 or AAA028E20_CDS_1588 or AAA028E20_CDS_1596 or AAA028E20_CDS_1563 or AAA028E20_CDS_1180

2. (3R)-3-Hydroxytetradecanoyl-[acyl-carrier-protein]:NADP+, EC 1.1.1.100, 2.3.1.85, 2.3.1.86
   HMA <=> 3-oxotetradecanoyl-acp  (cytosol)
   Genes: AAA028E20_CDS_1590 or AAA028E20_CDS_1102 or AAA028E20_CDS_1588 or AAA028E20_CDS_1596 or AAA028E20_CDS_1563 or AAA028E20_CDS_1180

3. (3R)-3-Hydroxyhexanoyl-[acyl-carrier-protein]:NADP+ oxidoreductase, EC 1.1.1.100, 2.3.1.85, 2.3.1.86
   D-3-Hydroxyhexanoyl-[acp] <=> 3-Oxohexanoyl-[acp]  (cytosol)
   Genes: AAA028E20_CDS_1590 or AAA028E20_CDS_1102 or AAA028E20_CDS_1588 or AAA028E20_CDS_1596 or AAA028E20_CDS_1563 or AAA028E20_CDS_1180

4. (3R)-3-Hydroxydodecanoyl-[acyl-carrier-protein]:NADP+ oxidoreductase, EC 1.1.1.100, 2.3.1.85, 2.3.1.86
   D-3-Hydroxydodecanoyl-[acp] <=> 3-oxododecanoyl-acp  (cytosol)
   Genes: AAA028E20_CDS_1590 or AAA028E20_CDS_1102 or AAA028E20_CDS_1588 or AAA028E20_CDS_1596 or AAA028E20_CDS_1563 or AAA028E20_CDS_1180

5. (3R)-3-Hydroxypalmitoyl-[acyl-carrier-protein]:NADP+ oxidoreductase, EC 1.1.1.100, 2.3.1.85, 2.3.1.86
   R-3-hydroxypalmitoyl-acyl-carrierprotein- <=> 3-oxohexadecanoyl-acp  (cytosol)
   Genes: AAA028E20_CDS_1590 or AAA028E20_CDS_1102 or AAA028E20_CDS_1588 or AAA028E20_CDS_1596 or AAA028E20_CDS_1563 or AAA028E20_CDS_1180

6. (3R)-3-Hydroxybutanoyl-[acyl-carrier protein]:NADP+ oxidoreductase, EC 1.1.1.100, 2.3.1.85, 2.3.1.86
   (R)-3-Hydroxybutanoyl-[acyl-carrier protein] <=> Acetoacetyl-ACP  (cytosol)
   Genes: AAA028E20_CDS_1590 or AAA028E20_CDS_1102 or AAA028E20_CDS_1588 or AAA028E20_CDS_1596 or AAA028E20_CDS_1563 or AAA028E20_CDS_1180

7. (3R)-3-Hydroxydecanoyl-[acyl-carrier-protein]:NADP+ oxidoreductase, EC 1.1.1.100, 2.3.1.85, 2.3.1.86
   (R)-3-Hydroxydecanoyl-[acyl-carrier protein] <=> 3-oxodecanoyl-acp  (cytosol)
   Genes: AAA028E20_CDS_1590 or AAA028E20_CDS_1102 or AAA028E20_CDS_1588 or AAA028E20_CDS_1596 or AAA028E20_CDS_1563 or AAA028E20_CDS_1180

Genes: AAA028E20_CDS_1590, AAA028E20_CDS_1102, AAA028E20_CDS_1588, AAA028E20_CDS_1596, AAA028E20_CDS_1563, AAA028E20_CDS_1180